bin11.mdl (vicru93/Community-scale-metabolic-modelling-in-AD): Streptomycin biosynthesis
Organism: an organism or community that the file does not name
3 reactions and 16 genes.
The model file names no subsystems; reactions are grouped by the subsystem or pathway that their identifiers have in BiGG, VMH, KEGG or MetaCyc, so a group may be only a fragment of its pathway.

1. myo-Inositol:NAD+ 2-oxidoreductase (rxn00879_c0), EC 1.1.1.18
   NAD + L-Inositol <-> NADH + H+ + 2-Inosose  (cytosol)
   Genes: bin11_IDBA_re-assembly_contigs.fa_assembly.RAST.CDS.2425 and bin11_IDBA_re-assembly_contigs.fa_assembly.RAST.CDS.2967 and bin11_IDBA_re-assembly_contigs.fa_assembly.RAST.CDS.2967_mRNA and bin11_IDBA_re-assembly_contigs.fa_assembly.RAST.CDS.2425_mRNA

2. dTTP:alpha-D-glucose-1-phosphate thymidylyltransferase (rxn01675_c0), EC 2.7.7.24
   Glucose-1-phosphate + TTP -> PPi + dTDPglucose  (cytosol)
   Genes: bin11_IDBA_re-assembly_contigs.fa_assembly.RAST.CDS.2523_mRNA and bin11_IDBA_re-assembly_contigs.fa_assembly.RAST.CDS.2817_mRNA and bin11_IDBA_re-assembly_contigs.fa_assembly.RAST.CDS.315 and bin11_IDBA_re-assembly_contigs.fa_assembly.RAST.CDS.315_mRNA and bin11_IDBA_re-assembly_contigs.fa_assembly.RAST.CDS.1294 and bin11_IDBA_re-assembly_contigs.fa_assembly.RAST.CDS.1294_mRNA and bin11_IDBA_re-assembly_contigs.fa_assembly.RAST.CDS.2523 and bin11_IDBA_re-assembly_contigs.fa_assembly.RAST.CDS.2817

3. dTDPglucose 4,6-hydro-lyase (rxn01997_c0), EC 4.2.1.46
   dTDPglucose -> H2O + dTDP-4-oxo-6-deoxy-D-glucose  (cytosol)
   Genes: bin11_IDBA_re-assembly_contigs.fa_assembly.RAST.CDS.314 and bin11_IDBA_re-assembly_contigs.fa_assembly.RAST.CDS.1295_mRNA and bin11_IDBA_re-assembly_contigs.fa_assembly.RAST.CDS.1295 and bin11_IDBA_re-assembly_contigs.fa_assembly.RAST.CDS.314_mRNA

Genes: bin11_IDBA_re-assembly_contigs.fa_assembly.RAST.CDS.314, bin11_IDBA_re-assembly_contigs.fa_assembly.RAST.CDS.1295_mRNA, bin11_IDBA_re-assembly_contigs.fa_assembly.RAST.CDS.1295, bin11_IDBA_re-assembly_contigs.fa_assembly.RAST.CDS.314_mRNA, bin11_IDBA_re-assembly_contigs.fa_assembly.RAST.CDS.2425, bin11_IDBA_re-assembly_contigs.fa_assembly.RAST.CDS.2967, bin11_IDBA_re-assembly_contigs.fa_assembly.RAST.CDS.2967_mRNA, bin11_IDBA_re-assembly_contigs.fa_assembly.RAST.CDS.2425_mRNA, bin11_IDBA_re-assembly_contigs.fa_assembly.RAST.CDS.2523_mRNA, bin11_IDBA_re-assembly_contigs.fa_assembly.RAST.CDS.2817_mRNA, bin11_IDBA_re-assembly_contigs.fa_assembly.RAST.CDS.315, bin11_IDBA_re-assembly_contigs.fa_assembly.RAST.CDS.315_mRNA, bin11_IDBA_re-assembly_contigs.fa_assembly.RAST.CDS.1294, bin11_IDBA_re-assembly_contigs.fa_assembly.RAST.CDS.1294_mRNA, bin11_IDBA_re-assembly_contigs.fa_assembly.RAST.CDS.2523, bin11_IDBA_re-assembly_contigs.fa_assembly.RAST.CDS.2817